2,4-dinitrotoluene degradation in Brevundimonas naejangsanensis
Subsystem of Brevundimonas-naejangsanensis (paromita98/RECONSTRUCTION-OF-GENOME-SCALE-METABOLIC-MODEL), a genome-scale metabolic model of Brevundimonas naejangsanensis. It holds 3 reactions and 3 genes.

reaction | equation | compartment | EC | gene rule | PMID
2-Methyl-3-oxopropanoate:NAD+ oxidoreductase (CoA-propanoylating) | NAD + CoA + 3-Oxo-2-methylpropanoate -> CO2 + NADH + Propionyl-CoA | cytosol | 1.2.1.27 | NZ_CP032707_1_1326557_1327960 or NZ_CP032707_1_153553_152102 or NZ_CP032707_1_1634255_1632834 | -
3-Oxopropanoate:NAD+ oxidoreductase (decarboxylating, CoA-acetylating) | H2O + NAD + CoA + 3-Oxo-2-methylpropanoate -> H+ + NADH + H2CO3 + Propionyl-CoA | cytosol | 1.2.1.27 | NZ_CP032707_1_1326557_1327960 or NZ_CP032707_1_153553_152102 or NZ_CP032707_1_1634255_1632834 | -
(S)-Methylmalonate semialdehyde:NAD+ oxidoreductase (CoA-propanoylating) | NAD + CoA + (2S)-2-methyl-3-oxopropanoate -> CO2 + NADH + Propionyl-CoA | cytosol | 1.2.1.27 | NZ_CP032707_1_1326557_1327960 or NZ_CP032707_1_153553_152102 or NZ_CP032707_1_1634255_1632834 | -